EMBL GEMs Prevotella dentalis DSM 3688: Exchange and demand reactions
Organism: Prevotella dentalis DSM 3688
148 reactions.

Boundary reactions, extracellular space, both ways: (S)-Propane-1,2-diol; D-Glucose; H2O; 2',3'-Cyclic AMP; 2',3'-Cyclic CMP; 2',3'-Cyclic GMP; 2',3'-Cyclic UMP; Meso-2,6-Diaminoheptanedioate; H+; L-Leucine; 3-Methylbutanoic acid; L-alanine-D-glutamate-meso-2,6-diaminoheptanedioate; Chloride; L-alanine-D-glutamate-meso-2,6-diaminoheptanedioate-D-alanine; L-Arabinose; Alpha-L-Arabinan (3 subunits); L Arabinitol; Acetaldehyde; N-Acetyl-D-glucosamine; Acetate; Choline; Phosphate; Adenosine; Inosine; Ammonium; Adenine; D-Alanyl-D-alanine; L-Asparagine; D-Alanine; L-Glutamine; Cys-Gly; Maltotriose; N-Acetyl-D-glucosamine(anhydrous)N-Acetylmuramic acid; D Arabinose; Fe3+; L-Aspartate; L-Phenylalanine; Potassium; Methanol; Butyrate (n-C4:0); Calcium; Choline sulfate; Citrate; Magnesium; Mn2+; Co2+; Zinc; Formate; CO2; Cu2+; O2; L-Glutamate; Cytidine; Deoxyadenosine; Deoxyinosine; DAMP; DCMP; Deoxycytidine; DGMP; Deoxyguanosine; DIMP; Dimethyl sulfide; Dimethyl sulfoxide; Deoxyribose; DUMP; Deoxyuridine; Phosphoethanolamine KDO(2)-lipid (A); D-Galacturonate; Ethanolamine; Ethanol; H2; Fe2+; Enterochelin; Fe-enterobactin; L-Fucose; Sn-Glycero-3-phosphoethanolamine; D-Galactose; Beta D-Galactose; Galactitol; Reduced glutathione; D-Gluconate; D-Glucuronate; Beta-1,3/1,4-glucan (Barley, n=6, Glc beta1->3,4 Glc); Beta-1,3/1,4-glucan (Barley, n=4, Glc beta1->3,4 Glc); (R)-Glycerate; Glycolate; Glycerol; Guanosine; Oxidized glutathione; Hydrogen peroxide; Guanine; Hydrogen sulfide; 4-Hydroxyphenylacetate; Hypoxanthine; Hexanoate (n-C6:0); Isobutyrate; L-Idonate; L-Isoleucine; Myo-Inositol; KDO(2)-lipid IV(A); Alpha L Arabinan; Lactose; L-alanine-L-glutamate; Laminaribiose; L-Lyxose; D-Mannose 6-phosphate; Mannotetraose; Melibiose; Undecaprenyl diphosphate; Methanesulfonate; NMN; Nitrite; UMP; Nitrate; Uridine; Undecaprenyl diphosphate galactose-rhamnose-mannose-abequose-acetyl; Phenylacetic acid; (R)-Pantothenate; Propionate (n-C3:0); L-Prolinylglycine; Pullulan (n=1200 repeat units, alpha-1,4 and alph-1,6 bounds); Pyridoxine; Pyruvate; Sulfate; L-Valine; Raffinose; Ribitol; Spermidine; D-Ribose; L-Rhamnose; Salmochelin-S4-Fe-III; Salmochelin-S4; D-Sorbitol; D-tartrate; Thiamin; Thymidine; Thymine; Undecaprenyl phosphate; Uracil; Xanthine; Xanthosine; Xylan (12 backbone units, 3 glcur side chain); Xylan (4 backbone units, 1 glcur side chain); Xylan (8 backbone units, 2 glcur side chain); Xylotriose; D-Xylose; Xylobiose.
Boundary reactions, cytosol, leaves the system: (2R,4S)-2-methyl-2,3,3,4-tetrahydroxytetrahydrofuran.